SRR9206399.asm1 (Gibbons-Lab/2021_microbiome_course_data): Cell Envelope Biosynthesis
Organism: an organism or community that the file does not name
44 reactions and 34 genes.
The model file names no subsystems; reactions are grouped by the subsystem or pathway that their identifiers have in BiGG, VMH, KEGG or MetaCyc, so a group may be only a fragment of its pathway.

1. 3-hydroxyacyl-[acyl-carrier-protein] dehydratase (n-C8:0) (3HAD80), EC 2.3.1.-, 2.3.1.85, 2.3.1.86, 4.2.1.58, 4.2.1.59, 4.2.1.61
   (R)-3-Hydroxyoctanoyl-[acyl-carrier protein] -> H2O + Trans-Oct-2-enoyl-[acyl-carrier protein]  (cytosol)
   Genes: k141_12_69

2. Enoyl-[acyl-carrier-protein] reductase (NADH) (n-C8:0) (EAR80x), EC 2.3.1.-
   H+ + NADH + Trans-Oct-2-enoyl-[acyl-carrier protein] -> NAD+ + Octanoyl-ACP (n-C8:0ACP)  (cytosol)
   Genes: k141_18_15

3. Fatty-acyl-ACP hydrolase (FA80ACPHi), EC 3.1.2.21
   H2O + Octanoyl-ACP (n-C8:0ACP) -> Acyl carrier protein + H+ + Octanoate (n-C8:0)  (cytosol)

4. Acyl-[acyl-carrier-protein] synthetase  (n-C14:1) (AACPS2), EC 6.2.1.20
   Acyl carrier protein + ATP + Tetradecenoate (n-C14:1) -> AMP + Diphosphate + Cis-tetradec-7-enoyl-[acyl-carrier protein] (n-C14:1)  (cytosol)
   Genes: k141_49_121 or k141_53_283 or (k141_40_6 and k141_49_121) or (k141_49_121 and k141_72_171)

5. Acyl-[acyl-carrier-protein] synthetase  (n-C16:1) (AACPS4)
   Acyl carrier protein + ATP + Hexadecenoate (n-C16:1) -> AMP + Cis-hexadec-9-enoyl-[acyl-carrier protein] (n-C16:1) + Diphosphate  (cytosol)
   Genes: k141_49_121 or k141_53_283 or (k141_40_6 and k141_49_121) or (k141_49_121 and k141_72_171)

6. Acyl-[acyl-carrier-protein] synthetase  (n-C12:0) (AACPS7), EC 6.2.1.
   Acyl carrier protein + ATP + Dodecanoate (n-C12:0) -> AMP + Dodecanoyl-ACP (n-C12:0ACP) + Diphosphate  (cytosol)
   Genes: k141_49_121 or k141_53_283 or (k141_40_6 and k141_49_121) or (k141_49_121 and k141_72_171)

7. Acyl-[acyl-carrier-protein] synthetase  (n-C8:0) (AACPS9), EC 6.2.1.
   Acyl carrier protein + ATP + Octanoate (n-C8:0) -> AMP + Octanoyl-ACP (n-C8:0ACP) + Diphosphate  (cytosol)
   Genes: k141_49_121 or k141_53_283 or (k141_40_6 and k141_49_121) or (k141_49_121 and k141_72_171)

8. D-alanine-D-alanine ligase (reversible) (ALAALAr), EC 6.3.2.4
   2 D-Alanine + ATP <-> ADP + D-Alanyl-D-alanine + H+ + Phosphate  (cytosol)
   Genes: k141_30_218 or k141_31_12

9. UDP-N-acetylmuramoyl-L-alanyl-D-glutamyl-meso-2,6-diaminopimeloyl-D-alanyl-D-alanine synthetase (UGMDDS), EC 6.3.2.10
   D-Alanyl-D-alanine + ATP + UDP-N-acetylmuramoyl-L-alanyl-D-gamma-glutamyl-meso-2,6-diaminopimelate -> ADP + H+ + Phosphate + UDP-N-acetylmuramoyl-L-alanyl-D-glutamyl-meso-2,6-diaminopimeloyl-D-alanyl-D-alanine  (cytosol)
   Genes: k141_30_154

10. Phospho-N-acetylmuramoyl-pentapeptide-transferase (meso-2,6-diaminopimelate) (PAPPT3), EC 2.7.8.13
   Undecaprenyl phosphate + UDP-N-acetylmuramoyl-L-alanyl-D-glutamyl-meso-2,6-diaminopimeloyl-D-alanyl-D-alanine -> Undecaprenyl-diphospho-N-acetylmuramoyl-L-alanyl-D-glutamyl-meso-2,6-diaminopimeloyl-D-alanyl-D-alanine + UMP  (cytosol)
   Genes: k141_49_23

11. UDP-N-acetylglucosamine-N-acetylmuramyl-(pentapeptide)pyrophosphoryl-undecaprenol N-acetylglucosamine transferase (UAGPT3), EC 2.4.1.227
   UDP-N-acetyl-D-glucosamine + Undecaprenyl-diphospho-N-acetylmuramoyl-L-alanyl-D-glutamyl-meso-2,6-diaminopimeloyl-D-alanyl-D-alanine -> H+ + Undecaprenyl-diphospho-N-acetylmuramoyl-(N-acetylglucosamine)-L-ala-D-glu-meso-2,6-diaminopimeloyl-D-ala-D-ala + UDP  (cytosol)
   Genes: k141_49_26

12. Fatty-acid-CoA ligase (decanoate transport via vectoral Co-A coupling) (FACOAL100t2pp)
   ATP [cytosol] + CoA [cytosol] + Decanoate (n-C10:0) [periplasm] + H+ [periplasm] -> AMP [cytosol] + Decanoyl-CoA (n-C10:0CoA) [cytosol] + H+ [cytosol] + Diphosphate [cytosol]
   Genes: k141_16_334 or k141_30_269 or k141_53_283 or k141_78_352

13. Fatty-acid-CoA thioesterase (decanoate) (FACOAE100), EC 3.1.2.2
   Decanoyl-CoA (n-C10:0CoA) + H2O -> CoA + Decanoate (n-C10:0) + H+  (cytosol)

14. Fatty-acid-CoA ligase (dodecanoate transport via vectoral Co-A coupling) (FACOAL120t2pp)
   ATP [cytosol] + CoA [cytosol] + Dodecanoate (n-C12:0) [periplasm] + H+ [periplasm] -> AMP [cytosol] + Dodecanoyl-CoA (n-C12:0CoA) [cytosol] + H+ [cytosol] + Diphosphate [cytosol]
   Genes: k141_16_334 or k141_30_269 or k141_53_283 or k141_78_352

15. Fatty-acid-CoA thioesterase (dodecanoate) (FACOAE120), EC 3.1.2.2
   Dodecanoyl-CoA (n-C12:0CoA) + H2O -> CoA + Dodecanoate (n-C12:0) + H+  (cytosol)

16. Fatty-acid-CoA ligase (tetradecanoate transport via vectoral Co-A coupling) (FACOAL140t2pp)
   ATP [cytosol] + CoA [cytosol] + H+ [periplasm] + Tetradecanoate (n-C14:0) [periplasm] -> AMP [cytosol] + H+ [cytosol] + Diphosphate [cytosol] + Tetradecanoyl-CoA (n-C14:0CoA) [cytosol]
   Genes: k141_16_334 or k141_30_269 or k141_53_283 or k141_78_352

17. Fatty-acid-CoA thioesterase (tetradecanoate) (FACOAE140), EC 3.1.2.2
   H2O + Tetradecanoyl-CoA (n-C14:0CoA) -> CoA + H+ + Tetradecanoate (n-C14:0)  (cytosol)

18. Fatty-acid-CoA ligase (tetradecenoate transport via vectoral Co-A coupling) (FACOAL141t2pp)
   ATP [cytosol] + CoA [cytosol] + H+ [periplasm] + Tetradecenoate (n-C14:1) [periplasm] -> AMP [cytosol] + H+ [cytosol] + Diphosphate [cytosol] + Tetradecenoyl-CoA (n-C14:1CoA) [cytosol]
   Genes: k141_16_334 or k141_30_269 or k141_53_283 or k141_78_352

19. Fatty-acid-CoA thioesterase (tetradecenoate) (FACOAE141)
   H2O + Tetradecenoyl-CoA (n-C14:1CoA) -> CoA + H+ + Tetradecenoate (n-C14:1)  (cytosol)

20. Fatty-acid-CoA ligase (hexadecanoate transport via vectoral Co-A coupling) (FACOAL160t2pp)
   ATP [cytosol] + CoA [cytosol] + H+ [periplasm] + Hexadecanoate (n-C16:0) [periplasm] -> AMP [cytosol] + H+ [cytosol] + Palmitoyl-CoA (n-C16:0CoA) [cytosol] + Diphosphate [cytosol]
   Genes: k141_16_334 or k141_30_269 or k141_53_283 or k141_78_352

21. Fatty-acid-CoA thioesterase (hexadecanoate) (FACOAE160), EC 3.1.2.2, 3.1.2.22
   H2O + Palmitoyl-CoA (n-C16:0CoA) -> CoA + H+ + Hexadecanoate (n-C16:0)  (cytosol)

22. Fatty-acid-CoA ligase (hexadecenoate transport via vectoral Co-A coupling) (FACOAL161t2pp)
   ATP [cytosol] + CoA [cytosol] + H+ [periplasm] + Hexadecenoate (n-C16:1) [periplasm] -> AMP [cytosol] + H+ [cytosol] + Hexadecenoyl-CoA (n-C16:1CoA) [cytosol] + Diphosphate [cytosol]
   Genes: k141_16_334 or k141_30_269 or k141_53_283 or k141_78_352

23. Fatty-acid-CoA thioesterase (hexadecenoate) (FACOAE161)
   H2O + Hexadecenoyl-CoA (n-C16:1CoA) -> CoA + H+ + Hexadecenoate (n-C16:1)  (cytosol)

24. Fatty-acid-CoA ligase (octadecanoate transport via vectoral Co-A coupling) (FACOAL180t2pp)
   ATP [cytosol] + CoA [cytosol] + H+ [periplasm] + Octadecanoate (n-C18:0) [periplasm] -> AMP [cytosol] + H+ [cytosol] + Diphosphate [cytosol] + Stearoyl-CoA (n-C18:0CoA) [cytosol]
   Genes: k141_16_334 or k141_30_269 or k141_53_283 or k141_78_352

25. Fatty-acid-CoA ligase (octadecenoate transport via vectoral Co-A coupling) (FACOAL181t2pp)
   ATP [cytosol] + CoA [cytosol] + H+ [periplasm] + Octadecenoate (n-C18:1) [periplasm] -> AMP [cytosol] + H+ [cytosol] + Octadecenoyl-CoA (n-C18:1CoA) [cytosol] + Diphosphate [cytosol]
   Genes: k141_16_334 or k141_30_269 or k141_53_283 or k141_78_352

26. Fatty-acid-CoA thioesterase (octadecenoate) (FACOAE181)
   H2O + Octadecenoyl-CoA (n-C18:1CoA) -> CoA + H+ + Octadecenoate (n-C18:1)  (cytosol)

27. Fatty-acid-CoA ligase (hexanoate transport via vectoral Co-A coupling) (FACOAL60t2pp)
   ATP [cytosol] + CoA [cytosol] + H+ [periplasm] + Hexanoate (n-C6:0) [periplasm] -> AMP [cytosol] + H+ [cytosol] + Hexanoyl-CoA (n-C6:0CoA) [cytosol] + Diphosphate [cytosol]
   Genes: k141_16_334 or k141_30_269 or k141_53_283 or k141_78_352

28. Fatty-acid-CoA thioesterase (hexanoate) (FACOAE60)
   H2O + Hexanoyl-CoA (n-C6:0CoA) -> CoA + H+ + Hexanoate (n-C6:0)  (cytosol)

29. Fatty-acid-CoA ligase (octanoate transport via vectoral Co-A coupling) (FACOAL80t2pp)
   ATP [cytosol] + CoA [cytosol] + H+ [periplasm] + Octanoate (n-C8:0) [periplasm] -> AMP [cytosol] + H+ [cytosol] + Octanoyl-CoA (n-C8:0CoA) [cytosol] + Diphosphate [cytosol]
   Genes: k141_16_334 or k141_30_269 or k141_53_283 or k141_78_352

30. Glucosamine-1-phosphate N-acetyltransferase (G1PACT), EC 2.3.1.157, 2.3.1.4
   Acetyl-CoA + D-Glucosamine 1-phosphate -> N-Acetyl-D-glucosamine 1-phosphate + CoA + H+  (cytosol)
   Genes: k141_11_59 or k141_31_35 or k141_91_94

31. UDP-N-acetylglucosamine diphosphorylase (UAGDP), EC 2.7.7.23
   N-Acetyl-D-glucosamine 1-phosphate + H+ + UTP -> Diphosphate + UDP-N-acetyl-D-glucosamine  (cytosol)
   Genes: k141_11_59 or k141_31_35 or k141_91_94

32. UDP-N-acetylglucosamine 1-carboxyvinyltransferase (UAGCVT), EC 2.5.1.7
   Phosphoenolpyruvate + UDP-N-acetyl-D-glucosamine -> Phosphate + UDP-N-acetyl-3-O-(1-carboxyvinyl)-D-glucosamine  (cytosol)
   Genes: k141_14_16

33. UDP-N-acetylenolpyruvoylglucosamine reductase (UAPGR), EC 1.3.1.98
   H+ + NADPH + UDP-N-acetyl-3-O-(1-carboxyvinyl)-D-glucosamine -> NADP+ + UDP-N-acetylmuramate  (cytosol)
   Genes: k141_31_153 or k141_53_197

34. UDP-N-acetylmuramoyl-L-alanine synthetase (UAMAS), EC 6.3.2.8
   L-Alanine + ATP + UDP-N-acetylmuramate -> ADP + H+ + Phosphate + UDP-N-acetylmuramoyl-L-alanine  (cytosol)
   Genes: k141_49_24 or k141_49_27

35. UDP-N-acetylmuramoyl-L-alanyl-D-glutamate synthetase (UAMAGS), EC 6.3.2.9
   ATP + D-Glutamate + UDP-N-acetylmuramoyl-L-alanine -> ADP + H+ + Phosphate + UDP-N-acetylmuramoyl-L-alanyl-D-glutamate  (cytosol)
   Genes: k141_49_24

36. UDP-N-acetylmuramoyl-L-alanyl-D-glutamyl-meso-2,6-diaminopimelate synthetase (UAAGDS), EC 6.3.2.13
   Meso-2,6-Diaminoheptanedioate + ATP + UDP-N-acetylmuramoyl-L-alanyl-D-glutamate -> ADP + H+ + Phosphate + UDP-N-acetylmuramoyl-L-alanyl-D-gamma-glutamyl-meso-2,6-diaminopimelate  (cytosol)
   Genes: k141_49_22

37. UTP-glucose-1-phosphate uridylyltransferase (irreversible) (GALUi), EC 2.7.7.64, 2.7.7.9
   D-Glucose 1-phosphate + H+ + UTP -> Diphosphate + UDPglucose  (cytosol)
   Genes: k141_10_61 or k141_91_94

38. Glutamine-fructose-6-phosphate transaminase (GF6PTA), EC 2.6.1.16
   D-Fructose 6-phosphate + L-Glutamine -> D-Glucosamine 6-phosphate + L-Glutamate  (cytosol)
   Genes: k141_53_111

39. Phosphoglucosamine mutase (PGAMT), EC 5.4.2.10
   D-Glucosamine 1-phosphate <-> D-Glucosamine 6-phosphate  (cytosol)
   Genes: k141_18_6 or k141_55_168

40. Glutamate racemase (GLUR), EC 5.1.1.3
   D-Glutamate <-> L-Glutamate  (cytosol)
   Genes: k141_30_229

41. Mannose-1-phosphate guanylyltransferase (GDP) (MAN1PT2), EC 2.7.7.22
   GDP + H+ + D-Mannose 1-phosphate -> GDP-D-mannose + Phosphate  (cytosol)
   Genes: k141_16_335 or k141_53_121 or k141_53_154

42. Myo-inositol 1-phosphatase (MI1PP), EC 3.1.3.25
   H2O + 1D-myo-Inositol 1-phosphate -> Myo-Inositol + Phosphate  (cytosol)
   Genes: k141_16_301

43. Undecaprenyl-diphosphatase (UDCPDP)
   H2O + Undecaprenyl diphosphate -> H+ + Phosphate + Undecaprenyl phosphate  (cytosol)
   Genes: k141_44_75 or k141_47_7

44. Undecaprenyl-diphosphatase (periplasm) (UDCPDPex)
   H2O + Undecaprenyl diphosphate -> H+ + Phosphate + Undecaprenyl phosphate  (extracellular space)
   Genes: k141_44_75